Transport, extracellular in an organism or community that the file does not name
Subsystem of CL_bin_14_pep (JianfengLiu1/Biohydrogen_GEMs_iMeta), a genome-scale metabolic model of an organism or community that the file does not name. It holds 21 reactions and 13 genes.
The model file names no subsystems; reactions are grouped by the subsystem or pathway that their identifiers have in BiGG, VMH, KEGG or MetaCyc, so a group may be only a fragment of its pathway.

- Acetaldehyde [extracellular space] <=> Acetaldehyde [cytosol]. Acetaldehyde reversible transport, spontaneous (no gene). MetaNetX MNXR95212.
- N-Acetyl-D-mannosamine [extracellular space] + Phosphoenolpyruvate [cytosol] => N-Acetyl-D-mannosamine 6-phosphate [cytosol] + Pyruvate [cytosol]. N-acetyl-D-mannosamine transport via PTS, encoded by CL_bin_14_GM000644. MetaNetX MNXR95275.
- N-Acetylneuraminate [extracellular space] + H+ [extracellular space] => N-Acetylneuraminate [cytosol] + H+ [cytosol]. N-acetylneuraminate proton symport, encoded by CL_bin_14_GM001294. Rhea 28987, 28988; MetaNetX MNXR95291.
- Benzoate [extracellular space] <=> Benzoate [cytosol]. Benzoate transport (diffusion), spontaneous (no gene). Rhea 32811, 32812; MetaNetX MNXR96370.
- CO2 [extracellular space] <=> CO2 [cytosol]. CO2 transporter via diffusion, spontaneous (no gene). MetaNetX MNXR96810.
- ATP [cytosol] + Deoxyribose [extracellular space] + H2O [cytosol] => ADP [cytosol] + Deoxyribose [cytosol] + H+ [cytosol] + Phosphate [cytosol]. Deoxyribose transport via ABC system, encoded by CL_bin_14_GM000056 and CL_bin_14_GM000057 and CL_bin_14_GM001144. MetaNetX MNXR97782.
- Fe2+ [extracellular space] => Fe2+ [cytosol]. Iron  II  transport, encoded by CL_bin_14_GM000381 or CL_bin_14_GM000733 or CL_bin_14_GM001431. Rhea 28486, 28487; MetaNetX MNXR99505.
- D-Fructose [extracellular space] + Phosphoenolpyruvate [cytosol] => D-Fructose 6-phosphate [cytosol] + Pyruvate [cytosol]. Fructose transport via PEP:Pyr PTS (f6p generating), encoded by CL_bin_14_GM000976 or (CL_bin_14_GM000975 and CL_bin_14_GM000976). MetaNetX MNXR99662.
- Guanine [extracellular space] + H+ [extracellular space] => Guanine [cytosol] + H+ [cytosol]. Guanine reversible transport via proton symport, encoded by CL_bin_14_GM002139. MetaNetX MNXR100466.
- H2O [extracellular space] <=> H2O [cytosol]. H2O transport via diffusion, spontaneous (no gene). Rhea 29667, 29668; MetaNetX MNXR98641.
- H+ [extracellular space] + Hypoxanthine [extracellular space] => H+ [cytosol] + Hypoxanthine [cytosol]. Hypoxanthine reversible transport via proton symport, encoded by CL_bin_14_GM002139. MetaNetX MNXR100748.
- ATP [cytosol] + H2O [cytosol] + Maltotetraose [extracellular space] => ADP [cytosol] + H+ [cytosol] + Maltotetraose [cytosol] + Phosphate [cytosol]. Maltotetraose transport via ABC system (EC 3.6.3), encoded by CL_bin_14_GM000716 and CL_bin_14_GM001065. MetaNetX MNXR101360.
- H+ [extracellular space] + Maltose [extracellular space] => H+ [cytosol] + Maltose [cytosol]. Maltose transport in via proton symport, encoded by CL_bin_14_GM001294. MetaNetX MNXR101365.
- H+ [extracellular space] + D-Mannose [extracellular space] => H+ [cytosol] + D-Mannose [cytosol]. D mannose transport in via proton symport, encoded by CL_bin_14_GM001294. MetaNetX MNXR101403.
- Ornithine [cytosol] + Putrescine [extracellular space] <=> Ornithine [extracellular space] + Putrescine [cytosol]. Putrescine/ornithine antiporter, no gene assigned. Rhea 28827, 28828; MetaNetX MNXR103336.
- H+ [extracellular space] + Spermidine [cytosol] => H+ [cytosol] + Spermidine [extracellular space]. Spermidine transport in via proton antiport, no gene assigned. Rhea 28735, 28736; MetaNetX MNXR104497.
- H+ [extracellular space] + Sucrose [extracellular space] => H+ [cytosol] + Sucrose [cytosol]. Sucrose transport in via proton symport, encoded by CL_bin_14_GM001294. MetaNetX MNXR104640.
Boundary reactions, extracellular space, both ways: Glycolate; Nicotinate; Octadecenoate (n-C18:1); Protoheme.

Genes: CL_bin_14_GM000644, CL_bin_14_GM001294, CL_bin_14_GM000056, CL_bin_14_GM000057, CL_bin_14_GM001144, CL_bin_14_GM000381, CL_bin_14_GM000733, CL_bin_14_GM001431, CL_bin_14_GM000976, CL_bin_14_GM000975, CL_bin_14_GM002139, CL_bin_14_GM000716, CL_bin_14_GM001065